Cardiolipin Biosynthesis CL(11:0/11:0/i-14:0/i-20:0) (SMP0182852)

Organism: Homo sapiens
Category: Metabolite Pathway / Metabolic

Summary:
Cardiolipin (CL) is an important component of the inner mitochondrial membrane where it constitutes about 20% of the total lipid composition. It is essential for the optimal function of numerous enzymes that are involved in mitochondrial energy metabolism (Wikipedia). Cardiolipin biosynthesis occurs mainly in the mitochondria, but there also exists an alternative synthesis route for CDP-diacylglycerol that takes place in the endoplasmic reticulum. This second route may supplement this pathway. All membrane-localized enzymes are coloured dark green in the image. First, dihydroxyacetone phosphate (or glycerone phosphate) from glycolysis is used by the cytosolic enzyme glycerol-3-phosphate dehydrogenase [NAD(+)] to synthesize sn-glycerol 3-phosphate. Second, the mitochondrial outer membrane enzyme glycerol-3-phosphate acyltransferase esterifies an acyl-group to the sn-1 position of sn-glycerol 3-phosphate to form 1-acyl-sn-glycerol 3-phosphate (lysophosphatidic acid or LPA). Third, the enzyme 1-acyl-sn-glycerol-3-phosphate acyltransferase converts LPA into phosphatidic acid (PA or 1,2-diacyl-sn-glycerol 3-phosphate) by esterifying an acyl-group to the sn-2 position of the glycerol backbone. PA is then transferred to the inner mitochondrial membrane to continue cardiolipin synthesis. Fourth, magnesium-dependent phosphatidate cytidylyltransferase catalyzes the conversion of PA into CDP-diacylglycerol. Fifth, CDP-diacylglycerol--glycerol-3-phosphate 3-phosphatidyltransferase synthesizes phosphatidylglycerophosphate (PGP). Sixth, phosphatidylglycerophosphatase and protein-tyrosine phosphatase dephosphorylates PGP to form phosphatidylglycerol (PG). Last, cardiolipin synthase catalyzes the synthesis of cardiolipin by transferring a phosphatidyl group from a second CDP-diacylglycerol to PG. It requires a divalent metal cation cofactor.

Reactions among these elements:
1. Dihydroxyacetone phosphate + NADH => Glycerol 3-phosphate + NAD; catalyst: Glycerol-3-phosphate dehydrogenase [NAD(+)], cytoplasmic (GPD1)

Proteins:
Glycerol-3-phosphate dehydrogenase [NAD(+)], cytoplasmic (GPD1, P21695); 1-Acyl-sn-glycerol-3-phosphate acyltransferase epsilon (AGPAT5, Q9NUQ2); Phosphatidate cytidylyltransferase 2 (CDS2, O95674); CDP-diacylglycerol--glycerol-3-phosphate 3-phosphatidyltransferase, mitochondrial (PGS1, Q32NB8); Phosphatidylglycerophosphatase and protein-tyrosine phosphatase 1 (PTPMT1, Q8WUK0); Cardiolipin synthase (CRLS1, Q9UJA2); Glycerol-3-phosphate acyltransferase

Genes in the diagram:
GPAM

Metabolites:
CDP-DG(i-14:0/i-20:0); Coenzyme A; Cytidine monophosphate; Cytidine triphosphate; Dihydroxyacetone phosphate; Glycerol 3-phosphate; Hydrogen Ion; NAD; NADH; PG(16:0/16:0); Phosphate; Pyrophosphate; Undecanoyl-CoA; Water

References:
PMID 16678169, PMID 21173190, PMID 22409430, PMID 16460752, PMID 24549054, PMID 7772607, PMID 14702039, PMID 17974005